1398.0 (lanl/friendlyNets): Thiamine metabolism
Organism: Heyndrickxia coagulans
8 reactions and 6 genes.
The model file names no subsystems; reactions are grouped by the subsystem or pathway that their identifiers have in BiGG, VMH, KEGG or MetaCyc, so a group may be only a fragment of its pathway.

1. ATP:thiamine diphosphotransferase (rxn00440_c0), EC 2.7.6.2
   Thiamin + ATP => AMP + TPP + H+  (cytosol)
   Genes: QJE33670.1

2. Thiamin hydrolase (rxn01537_c0), EC 3.5.99.2
   H2O + Thiamin => 4-Methyl-5--2-hydroxyethyl-thiazole + H+ + Toxopyrimidine  (cytosol)
   Genes: QJE31442.1

3. ATP:4-amino-5-hydroxymethyl-2-methylpyrimidine 5-phosphotransferase (rxn02484_c0), EC 2.7.1.49
   Toxopyrimidine + ATP => 4-Amino-5-phosphomethyl-2-methylpyrimidine + ADP + H+  (cytosol)
   Genes: QJE33414.1

4. ATP:4-amino-2-methyl-5-phosphomethylpyrimidine phosphotransferase (rxn03108_c0), EC 2.7.4.7
   ATP + H+ + 4-Amino-5-phosphomethyl-2-methylpyrimidine => ADP + 4-Amino-2-methyl-5-diphosphomethylpyrimidine  (cytosol)
   Genes: QJE33414.1

5. 2-methyl-4-amino-5-hydroxymethylpyrimidine-diphosphate:4-methyl-5-(2-phosphoethyl)-thiazole 2-methyl-4-aminopyridine-5-methenyltransferase (rxn02305_c0), EC 2.5.1.3
   4-Methyl-5--2-phosphoethyl-thiazole + 4-Amino-2-methyl-5-diphosphomethylpyrimidine => Thiamine phosphate + PPi  (cytosol)
   Genes: QJE33413.1

6. thiamine-phosphate diphosphorylase (rxn23042_c0), EC 2.5.1.3
   2-(2-Carboxy-4-methylthiazol-5-yl)ethyl phosphate + 2 H+ + 4-Amino-2-methyl-5-diphosphomethylpyrimidine => CO2 + PPi + Thiamine phosphate  (cytosol)
   Genes: QJE33413.1

7. ATP:4-methyl-5-(2-hydroxyethyl)-thiazole 2-phosphotransferase (rxn03075_c0), EC 2.7.1.50
   ATP + 4-Methyl-5--2-hydroxyethyl-thiazole => ADP + H+ + 4-Methyl-5--2-phosphoethyl-thiazole  (cytosol)
   Genes: QJE33415.1

8. 1-Deoxy-D-xylulose-5-phosphate pyruvate-lyase (carboxylating) (rxn03909_c0), EC 2.2.1.7
   Pyruvate + H+ + Glyceraldehyde3-phosphate => CO2 + 1-deoxy-D-xylulose5-phosphate  (cytosol)
   Genes: QJE33151.1